AGORA 1.03 Fusobacterium nucleatum subsp. animalis 3_1_33: Citric acid cycle
Organism: Fusobacterium nucleatum subsp. animalis 3_1_33
13 reactions and 6 genes.

1. succinate dehyrdogenase (SUCD4)
   FADH2 + Ubiquinone-8 ⇌ FAD + Ubiquinol-8  (cytosol)

2. Aconitase (ACONT), EC 4.2.1.3
   Citrate ⇌ Isocitrate  (cytosol)

3. Isocitrate Dehydrogenase (NADP) (ICDHy)
   Isocitrate + NADP+ → 2-Oxoglutarate + CO2 + NADPH  (cytosol)

4. Citrate Lyase (CITL), EC 4.1.3.6
   Citrate → acetate + Oxaloacetate  (cytosol)
   Genes: 469603.3.peg.1779 and 469603.3.peg.1780 and 469603.3.peg.1781

5. citrate synthase (CS), EC 2.3.3.1, 2.3.3.16, 2.3.3.3
   Acetyl-CoA + H2O + Oxaloacetate → Citrate + CoA + H+  (cytosol)

6. Malate Dehydrogenase (MDH), EC 1.1.1.299, 1.1.1.37
   (S)-malate(2-) + NAD+ ⇌ H+ + NADH + Oxaloacetate  (cytosol)

7. phosphoenolpyruvate carboxykinase (PPCKr)
   ATP + Oxaloacetate ⇌ ADP + CO2 + Phosphoenolpyruvate  (cytosol)
   Genes: 469603.3.peg.640

8. fumarate reductase (FRD7)
   Fumarate + Ubiquinol-8 → Ubiquinone-8 + Succinate  (cytosol)

9. succinate dehydrogenase (SUCD1), EC 1.3.5.1
   FAD + Succinate ⇌ FADH2 + Fumarate  (cytosol)

10. Fumarase (FUM), EC 4.2.1.2
   Fumarate + H2O ⇌ (S)-malate(2-)  (cytosol)

11. malic enzyme (NAD) (ME1), EC 1.1.1.38, 1.1.1.39
   (S)-malate(2-) + NAD+ → CO2 + NADH + pyruvate  (cytosol)
   Genes: 469603.3.peg.217

12. pyruvate carboxylase (PC), EC 6.4.1.1
   ATP + Bicarbonate + pyruvate → ADP + H+ + Oxaloacetate + phosphate  (cytosol)
   Genes: 469603.3.peg.1777

13. succinate dehydrogenase (irreversible) (SUCDi)
   Ubiquinone-8 + Succinate → Fumarate + Ubiquinol-8  (cytosol)

Genes: 469603.3.peg.1779, 469603.3.peg.1780, 469603.3.peg.1781, 469603.3.peg.217, 469603.3.peg.1777, 469603.3.peg.640